One subsystem of EMBL GEMs Alistipes indistinctus YIT 12060, a genome-scale metabolic model of Alistipes indistinctus YIT 12060: 3 reactions and 2 genes.
The model file names no subsystems; reactions are grouped by the subsystem or pathway that their identifiers have in BiGG, VMH, KEGG or MetaCyc, so a group may be only a fragment of its pathway.

- ATP + Butyrate (n-C4:0) -> ADP + Butanoyl phosphate in the cytosol. Butyrate kinase (EC 2.7.2.7), encoded by buk.
- Butanoyl-CoA + Phosphate <-> CoA + Butanoyl phosphate in the cytosol. Phosphate butyryltransferase (EC 2.3.1.19), encoded by NQ495_RS01855.
- CO2 + H2O <-> H+ + Bicarbonate in the cytosol. HCO3 equilibration reaction (EC 4.2.1.1), spontaneous (no gene).

Genes: buk, NQ495_RS01855

Subsystem: Butanoate metabolism